# Cardiolipin Biosynthesis CL(20:5(5Z,8Z,11Z,14Z,17Z)/20:3(11Z,14Z,17Z)/20:3(11Z,14Z,17Z)/14:0) (SMP0334042)

Organism: Mus musculus
Category: Metabolite Pathway / Metabolic

## Summary
Cardiolipin (CL) is an important component of the inner mitochondrial membrane where it constitutes about 20% of the total lipid composition. It is essential for the optimal function of numerous enzymes that are involved in mitochondrial energy metabolism (Wikipedia). Cardiolipin biosynthesis occurs mainly in the mitochondria, but there also exists an alternative synthesis route for CDP-diacylglycerol that takes place in the endoplasmic reticulum. This second route may supplement this pathway. All membrane-localized enzymes are coloured dark green in the image. First, dihydroxyacetone phosphate (or glycerone phosphate) from glycolysis is used by the cytosolic enzyme glycerol-3-phosphate dehydrogenase [NAD(+)] to synthesize sn-glycerol 3-phosphate. Second, the mitochondrial outer membrane enzyme glycerol-3-phosphate acyltransferase esterifies an acyl-group to the sn-1 position of sn-glycerol 3-phosphate to form 1-acyl-sn-glycerol 3-phosphate (lysophosphatidic acid or LPA). Third, the enzyme 1-acyl-sn-glycerol-3-phosphate acyltransferase converts LPA into phosphatidic acid (PA or 1,2-diacyl-sn-glycerol 3-phosphate) by esterifying an acyl-group to the sn-2 position of the glycerol backbone. PA is then transferred to the inner mitochondrial membrane to continue cardiolipin synthesis. Fourth, magnesium-dependent phosphatidate cytidylyltransferase catalyzes the conversion of PA into CDP-diacylglycerol. Fifth, CDP-diacylglycerol--glycerol-3-phosphate 3-phosphatidyltransferase synthesizes phosphatidylglycerophosphate (PGP). Sixth, phosphatidylglycerophosphatase and protein-tyrosine phosphatase dephosphorylates PGP to form phosphatidylglycerol (PG). Last, cardiolipin synthase catalyzes the synthesis of cardiolipin by transferring a phosphatidyl group from a second CDP-diacylglycerol to PG. It requires a divalent metal cation cofactor.

## Reactions among these elements
1. Dihydroxyacetone phosphate + NADH => Glycerol 3-phosphate + NAD; enzyme: Glycerol-3-phosphate dehydrogenase [NAD(+)], cytoplasmic (Gpd1)
2. Eicosapentaenoyl-CoA + Glycerol 3-phosphate => Coenzyme A + LysoPA(20:5(5Z,8Z,11Z,14Z,17Z)/0:0); enzyme: Glycerol-3-phosphate acyltransferase (Gpam)

## Proteins
Glycerol-3-phosphate dehydrogenase [NAD(+)], cytoplasmic (Gpd1, P13707); Glycerol-3-phosphate dehydrogenase [NAD(+)], cytoplasmic (Gpd1, Q5DTS5); 1-Acyl-sn-glycerol-3-phosphate acyltransferase epsilon (Agpat5, Q9D1E8); 1-acyl-sn-glycerol-3-phosphate acyltransferase epsilon (Agpat5, Q8CGN6); Phosphatidate cytidylyltransferase 2 (Cds2, Q99L43); Phosphatidate cytidylyltransferase 2 (Cds2, Q6NSU1); CDP-diacylglycerol--glycerol-3-phosphate 3-phosphatidyltransferase, mitochondrial (Pgs1, Q8BHF7); CDP-diacylglycerol--glycerol-3-phosphate 3-phosphatidyltransferase, mitochondrial (Pgs1, Q8R4R7); Phosphatidylglycerophosphatase and protein-tyrosine phosphatase 1 (Ptpmt1, Q66GT5); Phosphatidylglycerophosphatase and protein-tyrosine phosphatase 1 (Ptpmt1, Q9D622); Glycerol-3-phosphate acyltransferase; Cardiolipin synthase

## Genes in the diagram
Gpam, Crls1

## Metabolites
Coenzyme A; Cytidine monophosphate; Cytidine triphosphate; Dihydroxyacetone phosphate; Eicosapentaenoyl-CoA; Eicosatrienoyl-CoA; Glycerol 3-phosphate; Hydrogen Ion; LysoPA(20:5(5Z,8Z,11Z,14Z,17Z)/0:0); NAD; NADH; PG(16:0/16:0); Phosphate; Pyrophosphate; Water

## References
PMID 3027100, PMID 3755721, PMID 3015943, PMID 1721057, PMID 16682971, PMID 16141072